# Metabolic pathways - Staphylothermus hellenicus (part 1 of 3)
KEGG pathway shc01100
Organism: Staphylothermus hellenicus (Prokaryotes > Archaea > Thermoproteota > Staphylothermus)
Genes are placed on KEGG's reference pathway by orthology. The organism may not use every step.
Class: Pathway map

[Glycolysis, core module involving three-carbon compounds (module M00002, complete in this genome)]
1. Glycerone phosphate <=> D-Glyceraldehyde 3-phosphate. D-Glyceraldehyde 3-phosphate <=> Glycerone phosphate (R01015, EC 5.3.1.1). Catalysed by triosephosphate isomerase (TIM): Shell_1566.
2. D-Glyceraldehyde 3-phosphate <=> 3-Phospho-D-glyceroyl phosphate. D-Glyceraldehyde 3-phosphate + Orthophosphate + NAD+ <=> 3-Phospho-D-glyceroyl phosphate + NADH + H+ (R01061, EC 1.2.1.59). Catalysed by glyceraldehyde-3-phosphate dehydrogenase (NAD(P)+) (phosphorylating): Shell_0576. Alternatively: D-Glyceraldehyde 3-phosphate + Orthophosphate + NADP+ <=> 3-Phospho-D-glyceroyl phosphate + NADPH + H+ (R01063, EC 1.2.1.59). Catalysed by glyceraldehyde-3-phosphate dehydrogenase (NAD(P)+) (phosphorylating): Shell_0576.
3. 3-Phospho-D-glyceroyl phosphate <=> 3-Phospho-D-glycerate. ATP + 3-Phospho-D-glycerate <=> ADP + 3-Phospho-D-glyceroyl phosphate (R01512, EC 2.7.2.3). Catalysed by phosphoglycerate kinase: Shell_0577.
* Alternative to steps 2-3: D-Glyceraldehyde 3-phosphate <=> 3-Phospho-D-glycerate. D-Glyceraldehyde 3-phosphate + H2O + 2 Oxidized ferredoxin <=> 3-Phospho-D-glycerate + 2 H+ + 2 Reduced ferredoxin (R07159, EC 1.2.7.6). Catalysed by glyceraldehyde-3-phosphate dehydrogenase (ferredoxin): Shell_0821.
4. 3-Phospho-D-glycerate <=> 2-Phospho-D-glycerate. 2-Phospho-D-glycerate <=> 3-Phospho-D-glycerate (R01518, EC 5.4.2.12). Catalysed by 2,3-bisphosphoglycerate-independent phosphoglycerate mutase: Shell_0473.
5. 2-Phospho-D-glycerate <=> Phosphoenolpyruvate. 2-Phospho-D-glycerate <=> Phosphoenolpyruvate + H2O (R00658, EC 4.2.1.11). Catalysed by enolase 1/2/3: Shell_1177.
6. Phosphoenolpyruvate <=> Pyruvate. ATP + Pyruvate <=> ADP + Phosphoenolpyruvate (R00200, EC 2.7.1.40). Catalysed by pyruvate kinase: Shell_1567.

[C5 isoprenoid biosynthesis, mevalonate pathway, archaea (module M00849, complete in this genome)]
1. Acetyl-CoA <=> Acetoacetyl-CoA. 2 Acetyl-CoA <=> CoA + Acetoacetyl-CoA (R00238, EC 2.3.1.9). Catalysed by acetyl-CoA C-acetyltransferase: Shell_1024.
2. Acetoacetyl-CoA + Acetyl-CoA <=> (S)-3-Hydroxy-3-methylglutaryl-CoA. (S)-3-Hydroxy-3-methylglutaryl-CoA + CoA <=> Acetyl-CoA + H2O + Acetoacetyl-CoA (R01978, EC 2.3.3.10). Catalysed by hydroxymethylglutaryl-CoA synthase: Shell_1112.
3. (S)-3-Hydroxy-3-methylglutaryl-CoA => (R)-Mevalonate. (R)-Mevalonate + CoA + 2 NADP+ <=> (S)-3-Hydroxy-3-methylglutaryl-CoA + 2 NADPH + 2 H+ (R02082, EC 1.1.1.34). Catalysed by hydroxymethylglutaryl-CoA reductase (NADPH): Shell_1110. Alternatively: (R)-Mevalonate + CoA + 2 NAD+ <=> (S)-3-Hydroxy-3-methylglutaryl-CoA + 2 NADH + 2 H+ (R02081, EC 1.1.1.88). Catalysed by hydroxymethylglutaryl-CoA reductase: Shell_0645.
4. (R)-Mevalonate <=> (R)-5-Phosphomevalonate. ATP + (R)-Mevalonate <=> ADP + (R)-5-Phosphomevalonate (R02245, EC 2.7.1.36). Catalysed by mevalonate kinase: Shell_0601.
5. (R)-5-Phosphomevalonate <=> trans-Anhydromevalonate 5-phosphate. (R)-5-Phosphomevalonate <=> trans-Anhydromevalonate 5-phosphate + H2O (R12894, EC 4.2.1.182). Catalysed by phosphomecalonate degydratase small subunit: Shell_0172; phosphomecalonate degydratase large subunit: Shell_0173.
6. trans-Anhydromevalonate 5-phosphate <=> Isopentenyl phosphate. trans-Anhydromevalonate 5-phosphate <=> Isopentenyl phosphate + CO2 (R12895, EC 4.1.1.126). Catalysed by flavin prenyltransferase: Shell_1340; anhydromevalonate phosphate decarboxylase: Shell_0174.
7. From the product of step 3: (R)-Mevalonate <=> (R)-Mevalonate 3-phosphate. Reaction R10779. No gene is listed for this step.
8. (R)-Mevalonate 3-phosphate <=> (R)-Mevalonate 3,5-bisphosphate. Reaction R10780. No gene is listed for this step.
9. (R)-Mevalonate 3,5-bisphosphate <=> Isopentenyl phosphate. Reaction R10781. No gene is listed for this step.
10. Isopentenyl phosphate <=> Isopentenyl diphosphate. ATP + Isopentenyl phosphate <=> ADP + Isopentenyl diphosphate (R10093, EC 2.7.4.26). Catalysed by isopentenyl phosphate kinase: Shell_0286.
11. Isopentenyl diphosphate <=> Dimethylallyl diphosphate (R01123, EC 5.3.3.2). Catalysed by isopentenyl-diphosphate Delta-isomerase: Shell_1645.

[Pentose bisphosphate pathway (nucleoside degradation), archaea, nucleoside/NMP => 3-PGA/glycerone phosphate (module M00968, complete in this genome)]
1. Uridine <=> alpha-D-Ribose 1-phosphate. Uridine + Orthophosphate <=> Uracil + alpha-D-Ribose 1-phosphate (R01876, EC 2.4.2.3). Catalysed by uridine phosphorylase: Shell_0341.
2. New starting compound: Guanosine <=> alpha-D-Ribose 1-phosphate. Reaction R02147. No gene is listed for this step.
3. alpha-D-Ribose 1-phosphate <=> D-Ribose 1,5-bisphosphate. alpha-D-Ribose 1-phosphate + ATP <=> D-Ribose 1,5-bisphosphate + ADP (R13089, EC 2.7.1.239). Catalysed by alpha-D-ribose-1-phosphate 5-kinase (ATP): Shell_0794.
4. New starting compound: AMP <=> D-Ribose 1,5-bisphosphate. AMP + Orthophosphate <=> Adenine + D-Ribose 1,5-bisphosphate (R10836, EC 2.4.2.57). Catalysed by AMP phosphorylase: Shell_0989.
5. New starting compound: CMP <=> D-Ribose 1,5-bisphosphate. CMP + Orthophosphate <=> Cytosine + D-Ribose 1,5-bisphosphate (R10837, EC 2.4.2.57). Catalysed by AMP phosphorylase: Shell_0989.
6. New starting compound: UMP <=> D-Ribose 1,5-bisphosphate. UMP + Orthophosphate <=> Uracil + D-Ribose 1,5-bisphosphate (R10838, EC 2.4.2.57). Catalysed by AMP phosphorylase: Shell_0989.
7. D-Ribose 1,5-bisphosphate <=> D-Ribulose 1,5-bisphosphate (R10555, EC 5.3.1.29). Catalysed by ribose 1,5-bisphosphate isomerase: Shell_1087, Shell_1088.
8. D-Ribulose 1,5-bisphosphate <=> 3-Phospho-D-glycerate. D-Ribulose 1,5-bisphosphate + Oxygen <=> 3-Phospho-D-glycerate + 2-Phosphoglycolate (R03140, EC 4.1.1.39). Catalysed by ribulose-bisphosphate carboxylase large chain: Shell_1412.
9. From the product of step 7: D-Ribulose 1,5-bisphosphate <=> D-Ribulose 1-phosphate. Reaction R13090. No gene is listed for this step.
10. D-Ribulose 1-phosphate <=> Glycerone phosphate. D-Ribulose 1-phosphate <=> Glycerone phosphate + Glycolaldehyde (R12696, EC 4.1.2.17). Catalysed by L-fuculose-phosphate aldolase: Shell_1302.

[Pyrimidine ribonucleotide biosynthesis, UMP => UDP/UTP,CDP/CTP (module M00052, complete in this genome)]
1. UMP <=> UDP. ATP + UMP <=> ADP + UDP (R00158, EC 2.7.4.22). Catalysed by uridylate kinase: Shell_0016.
2. UDP <=> UTP. ATP + UDP <=> ADP + UTP (R00156, EC 2.7.4.6). Catalysed by nucleoside-diphosphate kinase: Shell_1639.
3. UTP <=> CTP. ATP + UTP + Ammonia <=> ADP + Orthophosphate + CTP (R00571, EC 6.3.4.2). Catalysed by CTP synthase: Shell_0220. Alternatively: ATP + UTP + L-Glutamine + H2O <=> ADP + Orthophosphate + CTP + L-Glutamate (R00573, EC 6.3.4.2). Catalysed by CTP synthase: Shell_0220.
4. CTP <=> CDP. ATP + CDP <=> ADP + CTP (R00570, EC 2.7.4.6). Catalysed by nucleoside-diphosphate kinase: Shell_1639.

[Adenine ribonucleotide biosynthesis, IMP => ADP,ATP (module M00049, complete in this genome)]
1. IMP <=> N6-(1,2-Dicarboxyethyl)-AMP. GTP + IMP + L-Aspartate <=> GDP + Orthophosphate + N6-(1,2-Dicarboxyethyl)-AMP (R01135, EC 6.3.4.4). Catalysed by adenylosuccinate synthase: Shell_0031.
2. N6-(1,2-Dicarboxyethyl)-AMP <=> AMP. N6-(1,2-Dicarboxyethyl)-AMP <=> Fumarate + AMP (R01083, EC 4.3.2.2). Catalysed by adenylosuccinate lyase: Shell_0029.
3. AMP <=> ADP. ATP + AMP <=> 2 ADP (R00127, EC 2.7.4.3). Catalysed by adenylate kinase: Shell_0404; adenylate kinase: Shell_0007.
4. ADP <=> ATP. ATP + NDP <=> ADP + Nucleoside triphosphate (R00331, EC 2.7.4.6). Catalysed by nucleoside-diphosphate kinase: Shell_1639.

[Polyamine biosynthesis, arginine => agmatine => putrescine => spermidine (module M00133, complete in this genome)]
1. L-Arginine <=> Agmatine. L-Arginine <=> Agmatine + CO2 (R00566, EC 4.1.1.19). Catalysed by arginine decarboxylase: Shell_0616.
2. Agmatine <=> Putrescine. Agmatine + H2O <=> Putrescine + Urea (R01157, EC 3.5.3.11). Catalysed by agmatinase: Shell_1332.
3. New starting compound: S-Adenosyl-L-methionine <=> S-Adenosylmethioninamine. S-Adenosyl-L-methionine + H+ <=> S-Adenosylmethioninamine + CO2 (R00178, EC 4.1.1.50). Catalysed by S-adenosylmethionine decarboxylase: Shell_0995.
4. S-Adenosylmethioninamine + Putrescine <=> Spermidine. S-Adenosylmethioninamine + Putrescine <=> 5'-Methylthioadenosine + Spermidine (R01920, EC 2.5.1.16). Catalysed by spermidine synthase: Shell_1012.

[Serine biosynthesis, glycerate-3P => serine (module M00020, complete in this genome)]
1. 3-Phospho-D-glycerate <=> 3-Phosphonooxypyruvate. 3-Phospho-D-glycerate + NAD+ <=> 3-Phosphonooxypyruvate + NADH + H+ (R01513, EC 1.1.1.95). Catalysed by D-3-phosphoglycerate dehydrogenase / 2-oxoglutarate reductase: Shell_0240.
2. 3-Phosphonooxypyruvate <=> O-Phospho-L-serine. O-Phospho-L-serine + 2-Oxoglutarate <=> 3-Phosphonooxypyruvate + L-Glutamate (R04173, EC 2.6.1.52). Catalysed by phosphoserine transaminase: Shell_0241.
3. O-Phospho-L-serine <=> L-Serine. O-Phospho-L-serine + H2O <=> L-Serine + Orthophosphate (R00582, EC 3.1.3.3). Catalysed by phosphoserine phosphatase: Shell_0273.

[C10-C20 isoprenoid biosynthesis, bacteria (module M00364, complete in this genome)]
1. Dimethylallyl diphosphate + Isopentenyl diphosphate <=> Geranyl diphosphate. Dimethylallyl diphosphate + Isopentenyl diphosphate <=> Diphosphate + Geranyl diphosphate (R01658, EC 2.5.1.1). Catalysed by geranylgeranyl diphosphate synthase, type I: Shell_0308.
2. Geranyl diphosphate + Isopentenyl diphosphate <=> trans,trans-Farnesyl diphosphate. Geranyl diphosphate + Isopentenyl diphosphate <=> Diphosphate + trans,trans-Farnesyl diphosphate (R02003, EC 2.5.1.10). Catalysed by geranylgeranyl diphosphate synthase, type I: Shell_0308.
3. trans,trans-Farnesyl diphosphate + Isopentenyl diphosphate <=> Geranylgeranyl diphosphate. trans,trans-Farnesyl diphosphate + Isopentenyl diphosphate <=> Diphosphate + Geranylgeranyl diphosphate (R02061, EC 2.5.1.29). Catalysed by geranylgeranyl diphosphate synthase, type I: Shell_0308.

[Pentose phosphate pathway, archaea, fructose-6P => ribose-5P (module M00580, complete in this genome)]
1. D-Fructose 6-phosphate <=> D-arabino-Hex-3-ulose 6-phosphate. D-arabino-Hex-3-ulose 6-phosphate <=> D-Fructose 6-phosphate (R05339, EC 5.3.1.27). Catalysed by 6-phospho-3-hexuloisomerase: Shell_0416.
2. D-arabino-Hex-3-ulose 6-phosphate <=> D-Ribulose 5-phosphate. D-Ribulose 5-phosphate + Formaldehyde <=> D-arabino-Hex-3-ulose 6-phosphate (R05338, EC 4.1.2.43). Catalysed by 3-hexulose-6-phosphate synthase: Shell_0310.
3. D-Ribulose 5-phosphate <=> D-Ribose 5-phosphate. D-Ribose 5-phosphate <=> D-Ribulose 5-phosphate (R01056, EC 5.3.1.6). Catalysed by ribose 5-phosphate isomerase A: Shell_1471.

[GDP-Man biosynthesis, Fru-6P => GDP-Man (module M01000, complete in this genome)]
1. D-Fructose 6-phosphate <=> D-Mannose 6-phosphate. D-Mannose 6-phosphate <=> D-Fructose 6-phosphate (R00772, EC 5.3.1.8). Catalysed by glucose/mannose-6-phosphate isomerase: Shell_1315.
2. D-Mannose 6-phosphate <=> D-Mannose 1-phosphate (R01818, EC 5.4.2.8). Catalysed by phosphomannomutase / phosphoglucomutase: Shell_1165; mannose-1-phosphate guanylyltransferase / phosphomannomutase: Shell_0619, Shell_0698.
3. D-Mannose 1-phosphate <=> GDP-mannose. GTP + D-Mannose 1-phosphate <=> Diphosphate + GDP-mannose (R00885, EC 2.7.7.13). Catalysed by mannose-1-phosphate guanylyltransferase: Shell_0697; mannose-1-phosphate guanylyltransferase / phosphomannomutase: Shell_0619, Shell_0698.

[UDP-Gal biosynthesis, Gal => UDP-Gal (module M00554, complete in this genome)]
1. alpha-D-Galactose <=> alpha-D-Galactose 1-phosphate. ATP + alpha-D-Galactose <=> ADP + alpha-D-Galactose 1-phosphate (R01092, EC 2.7.1.6). Catalysed by galactokinase: Shell_1318.
2. alpha-D-Galactose 1-phosphate <=> UDP-alpha-D-galactose. UDP-glucose + alpha-D-Galactose 1-phosphate <=> D-Glucose 1-phosphate + UDP-alpha-D-galactose (R00955, EC 2.7.7.12). Catalysed by UDPglucose--hexose-1-phosphate uridylyltransferase: Shell_1317.

[Glycolysis (Embden-Meyerhof pathway), glucose => pyruvate (module M00001, partly present)]
1. alpha-D-Glucose <=> alpha-D-Glucose 6-phosphate. ATP + alpha-D-Glucose <=> ADP + alpha-D-Glucose 6-phosphate (R01786, EC 2.7.1.2). Catalysed by glucokinase: Shell_0930.
2. alpha-D-Glucose 6-phosphate <=> D-Fructose 6-phosphate (R13199, EC 5.3.1.9). Catalysed by glucose/mannose-6-phosphate isomerase: Shell_1315.
3. D-Fructose 6-phosphate <=> D-Fructose 1,6-bisphosphate. Reaction R00756 or R05805. No gene is listed for this step.
4. D-Fructose 1,6-bisphosphate <=> Glycerone phosphate + D-Glyceraldehyde 3-phosphate (R01068, EC 4.1.2.13). Catalysed by fructose 1,6-bisphosphate aldolase/phosphatase: Shell_1565; fructose-bisphosphate aldolase, class I: Shell_0808.
5. Glycerone phosphate <=> D-Glyceraldehyde 3-phosphate. Reaction R01015 (Shell_1566), as in step 1 of module M00002.
6. D-Glyceraldehyde 3-phosphate <=> 3-Phospho-D-glyceroyl phosphate. Reaction R01061 (Shell_0576), as in step 2 of module M00002. Alternatively: Reaction R01063 (Shell_0576), as in step 2 of module M00002.
7. 3-Phospho-D-glyceroyl phosphate <=> 3-Phospho-D-glycerate. Reaction R01512 (Shell_0577), as in step 3 of module M00002.
* Alternative to steps 6-7: D-Glyceraldehyde 3-phosphate <=> 3-Phospho-D-glycerate. Reaction R07159 (Shell_0821), as in the alternative to steps 2-3 of module M00002.
8. 3-Phospho-D-glycerate <=> 2-Phospho-D-glycerate. Reaction R01518 (Shell_0473), as in step 4 of module M00002.
9. 2-Phospho-D-glycerate <=> Phosphoenolpyruvate. Reaction R00658 (Shell_1177), as in step 5 of module M00002.
10. Phosphoenolpyruvate <=> Pyruvate. Reaction R00200 (Shell_1567), as in step 6 of module M00002.

[Coenzyme A biosynthesis, archaea, 2-oxoisovalerate => 4-phosphopantoate => CoA (module M00914, partly present)]
1. 3-Methyl-2-oxobutanoic acid <=> 2-Dehydropantoate. 5,10-Methylenetetrahydrofolate + 3-Methyl-2-oxobutanoic acid + H2O <=> Tetrahydrofolate + 2-Dehydropantoate (R01226, EC 2.1.2.11). Catalysed by 3-methyl-2-oxobutanoate hydroxymethyltransferase: Shell_1067.
2. 2-Dehydropantoate <=> (R)-Pantoate. (R)-Pantoate + NADP+ <=> 2-Dehydropantoate + NADPH + H+ (R02472, EC 1.1.1.169). Catalysed by 2-dehydropantoate 2-reductase: Shell_1066.
3. (R)-Pantoate <=> (R)-4-Phosphopantoate. ATP + (R)-Pantoate <=> ADP + (R)-4-Phosphopantoate (R09378, EC 2.7.1.169). Catalysed by pantoate kinase: Shell_1068.
4. (R)-4-Phosphopantoate <=> D-4'-Phosphopantothenate. ATP + (R)-4-Phosphopantoate + beta-Alanine <=> AMP + Diphosphate + D-4'-Phosphopantothenate (R09379, EC 6.3.2.36). Catalysed by 4-phosphopantoate---beta-alanine ligase: Shell_1069.
5. D-4'-Phosphopantothenate <=> (R)-4'-Phosphopantothenoyl-L-cysteine. CTP + D-4'-Phosphopantothenate + L-Cysteine <=> CMP + Diphosphate + (R)-4'-Phosphopantothenoyl-L-cysteine (R04231, EC 6.3.2.5). Catalysed by phosphopantothenoylcysteine decarboxylase / phosphopantothenate---cysteine ligase: Shell_1070.
6. (R)-4'-Phosphopantothenoyl-L-cysteine <=> Pantetheine 4'-phosphate. (R)-4'-Phosphopantothenoyl-L-cysteine <=> Pantetheine 4'-phosphate + CO2 (R03269, EC 4.1.1.36). Catalysed by phosphopantothenoylcysteine decarboxylase / phosphopantothenate---cysteine ligase: Shell_1070.
7. Pantetheine 4'-phosphate <=> Dephospho-CoA. Reaction R03035. No gene is listed for this step.
8. Dephospho-CoA <=> CoA. GTP + Dephospho-CoA <=> GDP + CoA (R12608, EC 2.7.1.237). Catalysed by GTP-dependent dephospho-CoA kinase: Shell_1632.

[De novo pyrimidine biosynthesis, glutamine (+ PRPP) => UMP (module M00051, partly present)]
1. L-Glutamine <=> Carbamoyl phosphate. Reaction R00575. No gene is listed for this step.
2. Carbamoyl phosphate <=> N-Carbamoyl-L-aspartate. Carbamoyl phosphate + L-Aspartate <=> Orthophosphate + N-Carbamoyl-L-aspartate (R01397, EC 2.1.3.2). Catalysed by aspartate carbamoyltransferase catalytic subunit: Shell_0217; aspartate carbamoyltransferase regulatory subunit: Shell_0216.
3. N-Carbamoyl-L-aspartate <=> (S)-Dihydroorotate. (S)-Dihydroorotate + H2O <=> N-Carbamoyl-L-aspartate (R01993, EC 3.5.2.3). Catalysed by dihydroorotase: Shell_0214.
4. (S)-Dihydroorotate <=> Orotate. (S)-Dihydroorotate + NAD+ <=> Orotate + H+ + NADH (R01869, EC 1.3.1.14). Catalysed by dihydroorotate dehydrogenase electron transfer subunit: Shell_0215; dihydroorotate dehydrogenase (NAD+) catalytic subunit: Shell_0213.
5. Orotate + 5-Phospho-alpha-D-ribose 1-diphosphate <=> Orotidine 5'-phosphate. Orotidine 5'-phosphate + Diphosphate <=> Orotate + 5-Phospho-alpha-D-ribose 1-diphosphate (R01870, EC 2.4.2.10). Catalysed by orotate phosphoribosyltransferase: Shell_0218.
6. Orotidine 5'-phosphate <=> UMP. Orotidine 5'-phosphate <=> UMP + CO2 (R00965, EC 4.1.1.23). Catalysed by orotidine-5'-phosphate decarboxylase: Shell_0219.

[Riboflavin biosynthesis, fungi, GTP => riboflavin/FMN/FAD (module M00911, partly present)]
1. GTP <=> 2,5-Diamino-6-(5-phospho-D-ribosylamino)pyrimidin-4(3H)-one. Reaction R00425. No gene is listed for this step.
2. 2,5-Diamino-6-(5-phospho-D-ribosylamino)pyrimidin-4(3H)-one => 2,5-Diamino-6-(5-phospho-D-ribitylamino)pyrimidin-4(3H)-one. 2,5-Diamino-6-(5-phospho-D-ribosylamino)pyrimidin-4(3H)-one + NADH + H+ <=> 2,5-Diamino-6-(5-phospho-D-ribitylamino)pyrimidin-4(3H)-one + NAD+ (R09375, EC 1.1.1.302). Catalysed by 2,5-diamino-6-(ribosylamino)-4(3H)-pyrimidinone 5'-phosphate reductase: Shell_0345. Alternatively: 2,5-Diamino-6-(5-phospho-D-ribosylamino)pyrimidin-4(3H)-one + NADPH + H+ <=> 2,5-Diamino-6-(5-phospho-D-ribitylamino)pyrimidin-4(3H)-one + NADP+ (R09376, EC 1.1.1.302). Catalysed by 2,5-diamino-6-(ribosylamino)-4(3H)-pyrimidinone 5'-phosphate reductase: Shell_0345.
3. 2,5-Diamino-6-(5-phospho-D-ribitylamino)pyrimidin-4(3H)-one <=> 5-Amino-6-(5'-phospho-D-ribitylamino)uracil. Reaction R09377. No gene is listed for this step.
4. 5-Amino-6-(5'-phospho-D-ribitylamino)uracil <=> 5-Amino-6-(1-D-ribitylamino)uracil. Reaction R07280. No gene is listed for this step.
5. New starting compound: D-Ribulose 5-phosphate <=> L-3,4-Dihydroxybutan-2-one 4-phosphate. D-Ribulose 5-phosphate <=> L-3,4-Dihydroxybutan-2-one 4-phosphate + Formate (R07281, EC 4.1.99.12). Catalysed by 3,4-dihydroxy 2-butanone 4-phosphate synthase: Shell_0313.
6. 5-Amino-6-(1-D-ribitylamino)uracil + L-3,4-Dihydroxybutan-2-one 4-phosphate <=> 6,7-Dimethyl-8-(D-ribityl)lumazine. 5-Amino-6-(1-D-ribitylamino)uracil + L-3,4-Dihydroxybutan-2-one 4-phosphate <=> 6,7-Dimethyl-8-(D-ribityl)lumazine + 2 H2O + Orthophosphate (R04457, EC 2.5.1.78). Catalysed by 6,7-dimethyl-8-ribityllumazine synthase: Shell_0315.
7. 6,7-Dimethyl-8-(D-ribityl)lumazine <=> Riboflavin. 2 6,7-Dimethyl-8-(D-ribityl)lumazine <=> Riboflavin + 5-Amino-6-(1-D-ribitylamino)uracil (R00066, EC 2.5.1.9). Catalysed by riboflavin synthase: Shell_0314.
8. Riboflavin <=> FMN. Reaction R00549. No gene is listed for this step.
9. FMN <=> FAD. ATP + FMN <=> Diphosphate + FAD (R00161, EC 2.7.7.2). Catalysed by FAD synthetase: Shell_0617.

[Deoxyribonucleotide biosynthesis, ADP/GDP/CDP/UDP => dATP/dGTP/dCTP/dUTP (module M00053, partly present)]
1. ADP <=> dADP. Reaction R02017. No gene is listed for this step.
2. dADP <=> dATP. ATP + dADP <=> ADP + dATP (R01137, EC 2.7.4.6). Catalysed by nucleoside-diphosphate kinase: Shell_1639.
3. New starting compound: GDP <=> dGDP. Reaction R02019. No gene is listed for this step.
4. dGDP <=> dGTP. ATP + dGDP <=> ADP + dGTP (R01857, EC 2.7.4.6). Catalysed by nucleoside-diphosphate kinase: Shell_1639.
5. New starting compound: CDP <=> dCDP. Reaction R02024. No gene is listed for this step.
6. dCDP <=> dCTP. ATP + dCDP <=> ADP + dCTP (R02326, EC 2.7.4.6). Catalysed by nucleoside-diphosphate kinase: Shell_1639.
7. New starting compound: UDP <=> dUDP. Reaction R02018. No gene is listed for this step.
8. dUDP <=> dUTP. ATP + dUDP <=> ADP + dUTP (R02331, EC 2.7.4.6). Catalysed by nucleoside-diphosphate kinase: Shell_1639.

[Molybdenum cofactor biosynthesis, GTP => molybdenum cofactor (module M00880, partly present)]
1. GTP <=> (8S)-3',8-Cyclo-7,8-dihydroguanosine 5'-triphosphate. GTP + S-Adenosyl-L-methionine + Reduced acceptor <=> (8S)-3',8-Cyclo-7,8-dihydroguanosine 5'-triphosphate + 5'-Deoxyadenosine + L-Methionine + Acceptor (R09394, EC 4.1.99.22). Catalysed by GTP 3',8-cyclase: Shell_0819.
2. (8S)-3',8-Cyclo-7,8-dihydroguanosine 5'-triphosphate <=> Precursor Z. Reaction R11372. No gene is listed for this step.
3. Precursor Z <=> Molybdopterin. Precursor Z + 2 Thiocarboxy-[sulfur-carrier protein] <=> Molybdopterin + 2 Sulfur-carrier protein (R09395, EC 2.8.1.12). Catalysed by molybdopterin synthase catalytic subunit: Shell_0350.
4. Molybdopterin <=> Adenylated molybdopterin. ATP + Molybdopterin <=> Diphosphate + Adenylated molybdopterin (R09726, EC 2.7.7.75). Catalysed by molybdopterin adenylyltransferase: Shell_0512.
5. Adenylated molybdopterin <=> Molybdoenzyme molybdenum cofactor. Adenylated molybdopterin + Molybdate <=> Molybdoenzyme molybdenum cofactor + AMP + H2O (R09735, EC 2.10.1.1). Catalysed by molybdopterin molybdotransferase: Shell_0609, Shell_0812, Shell_0831.

[Pyrimidine deoxyribonucleotide biosynthesis, UDP => dTTP (module M00938, partly present)]
1. UDP <=> dUDP. Reaction R02018. No gene is listed for this step.
2. dUDP <=> dUTP. Reaction R02331 (Shell_1639), as in step 8 of module M00053.
3. dUTP <=> dUMP. Reaction R02100. No gene is listed for this step.
4. dUMP <=> dTMP. 5,10-Methylenetetrahydrofolate + dUMP + NADPH + H+ <=> Tetrahydrofolate + dTMP + NADP+ (R06613, EC 2.1.1.148). Catalysed by thymidylate synthase (FAD): Shell_1399.
5. dTMP <=> dTDP. ATP + dTMP <=> ADP + dTDP (R02094, EC 2.7.4.9). Catalysed by dTMP kinase: Shell_0170.
6. dTDP <=> dTTP. ATP + dTDP <=> ADP + dTTP (R02093, EC 2.7.4.6). Catalysed by nucleoside-diphosphate kinase: Shell_1639.

[Thiamine biosynthesis, archaea, AIR (+ NAD+) => TMP/TPP (module M00896, partly present)]
1. Glycine + NAD+ <=> ADP-5-ethyl-4-methylthiazole-2-carboxylate. NAD+ + Glycine + Hydrogen sulfide <=> Nicotinamide + ADP-5-ethyl-4-methylthiazole-2-carboxylate + 3 H2O (R12026, EC 2.4.2.59). Catalysed by sulfide-dependent adenosine diphosphate thiazole synthase: Shell_0764.
2. ADP-5-ethyl-4-methylthiazole-2-carboxylate <=> 2-(2-Carboxy-4-methylthiazol-5-yl)ethyl phosphate. Reaction R10711. No gene is listed for this step.
3. New starting compound: Aminoimidazole ribotide <=> 4-Amino-2-methyl-5-(phosphooxymethyl)pyrimidine. Reaction R03472. No gene is listed for this step.
4. 4-Amino-2-methyl-5-(phosphooxymethyl)pyrimidine <=> 4-Amino-5-hydroxymethyl-2-methylpyrimidine diphosphate. ATP + 4-Amino-2-methyl-5-(phosphooxymethyl)pyrimidine <=> ADP + 4-Amino-5-hydroxymethyl-2-methylpyrimidine diphosphate (R04509, EC 2.7.4.7). Catalysed by hydroxymethylpyrimidine kinase / phosphomethylpyrimidine kinase / thiamine-phosphate diphosphorylase: Shell_0767.
5. 4-Amino-5-hydroxymethyl-2-methylpyrimidine diphosphate + 2-(2-Carboxy-4-methylthiazol-5-yl)ethyl phosphate <=> Thiamin monophosphate. 4-Amino-5-hydroxymethyl-2-methylpyrimidine diphosphate + 2-(2-Carboxy-4-methylthiazol-5-yl)ethyl phosphate <=> Thiamin monophosphate + Diphosphate + CO2 (R10712, EC 2.5.1.3). Catalysed by hydroxymethylpyrimidine kinase / phosphomethylpyrimidine kinase / thiamine-phosphate diphosphorylase: Shell_0767.
6. Thiamin monophosphate <=> Thiamin diphosphate. ATP + Thiamin monophosphate <=> ADP + Thiamin diphosphate (R00617, EC 2.7.4.16). Catalysed by thiamine-monophosphate kinase: Shell_0827.

[Methionine degradation (module M00035, partly present)]
1. L-Methionine <=> S-Adenosyl-L-methionine. Orthophosphate + Diphosphate + S-Adenosyl-L-methionine <=> ATP + L-Methionine + H2O (R00177, EC 2.5.1.6). Catalysed by S-adenosylmethionine synthetase: Shell_1152.
2. S-Adenosyl-L-methionine <=> S-Adenosyl-L-homocysteine. S-Adenosyl-L-methionine + DNA cytosine <=> S-Adenosyl-L-homocysteine + 5-Methylcytosine in DNA (R04858, EC 2.1.1.37). Catalysed by DNA (cytosine-5)-methyltransferase 1: Shell_1546.
3. S-Adenosyl-L-homocysteine <=> L-Homocysteine. S-Adenosyl-L-homocysteine + H2O <=> Adenosine + L-Homocysteine (R00192, EC 3.13.2.1). Catalysed by adenosylhomocysteinase: Shell_1536.
4. L-Serine + L-Homocysteine <=> L-Cystathionine. Reaction R01290. No gene is listed for this step.

[Guanine ribonucleotide biosynthesis, IMP => GDP,GTP (module M00050, partly present)]
1. IMP <=> Xanthosine 5'-phosphate. Reaction R01130. No gene is listed for this step.
2. Xanthosine 5'-phosphate <=> GMP. ATP + Xanthosine 5'-phosphate + Ammonia <=> AMP + Diphosphate + GMP (R01230, EC 6.3.5.2). Catalysed by GMP synthase (glutamine-hydrolysing): Shell_0033. Alternatively: ATP + Xanthosine 5'-phosphate + L-Glutamine + H2O <=> AMP + Diphosphate + GMP + L-Glutamate (R01231, EC 6.3.5.2). Catalysed by GMP synthase (glutamine-hydrolysing): Shell_0033.
3. GMP <=> GDP. Reaction R00332. No gene is listed for this step.
4. GDP <=> GTP. ATP + GDP <=> ADP + GTP (R00330, EC 2.7.4.6). Catalysed by nucleoside-diphosphate kinase: Shell_1639.

[Assimilatory sulfate reduction, sulfate => H2S (module M00176, partly present)]
1. Sulfate <=> Adenylyl sulfate. ATP + Sulfate <=> Diphosphate + Adenylyl sulfate (R00529, EC 2.7.7.4). Catalysed by sulfate adenylyltransferase: Shell_0468.
2. Adenylyl sulfate <=> 3'-Phosphoadenylyl sulfate. ATP + Adenylyl sulfate <=> ADP + 3'-Phosphoadenylyl sulfate (R00509, EC 2.7.1.25). Catalysed by adenylylsulfate kinase: Shell_0466.
3. 3'-Phosphoadenylyl sulfate <=> Sulfite. Thioredoxin + 3'-Phosphoadenylyl sulfate <=> Thioredoxin disulfide + Sulfite + Adenosine 3',5'-bisphosphate (R02021, EC 1.8.4.8). Catalysed by phosphoadenosine phosphosulfate reductase: Shell_1454.
4. Sulfite <=> Hydrogen sulfide. Reaction R00858 or R00859. No gene is listed for this step.
